Lactobacillus plantarum strain CIF17A5 (Tjmoutinho/Lactobacillus): Pantothenate and CoA biosynthesis
Organism: Lactiplantibacillus plantarum
11 reactions and 8 genes.
The model file names no subsystems; reactions are grouped by the subsystem or pathway that their identifiers have in BiGG, VMH, KEGG or MetaCyc, so a group may be only a fragment of its pathway.

1. ATP:pantothenate 4'-phosphotransferase, EC 2.7.1.33
   ATP + PAN <=> ADP + H+ + 4-phosphopantothenate  (cytosol)
   Genes: 1590_._343_._peg_._785 or 1590_._343_._peg_._785

2. (R)-4'-Phosphopantothenate:L-cysteine ligase, EC 6.3.2.5
   CTP + L-Cysteine + 4-phosphopantothenate => PPi + CMP + 2 H+ + (R)-4'-Phosphopantothenoyl-L-cysteine  (cytosol)
   Genes: 1590_._343_._peg_._1507

3. ATP:pantothenate 4'-phosphotransferase, EC 2.7.1.33
   ATP + N-Pantothenoylcysteine <=> ADP + H+ + (R)-4'-Phosphopantothenoyl-L-cysteine  (cytosol)
   Genes: 1590_._343_._peg_._785

4. N-[(R)-4'-Phosphopantothenoyl]-L-cysteine carboxy-lyase, EC 4.1.1.36
   H+ + (R)-4'-Phosphopantothenoyl-L-cysteine => CO2 + Phosphopantetheine  (cytosol)
   Genes: 1590_._343_._peg_._1507 and 1590_._343_._peg_._1507

5. ATP:pantetheine-4'-phosphate adenylyltransferase, EC 2.7.7.3
   ATP + Phosphopantetheine <=> PPi + Dephospho-CoA  (cytosol)
   Genes: 1590_._343_._peg_._1619

6. ATP:dephospho-CoA 3'-phosphotransferase, EC 2.7.1.24
   ATP + Dephospho-CoA => ADP + CoA + H+  (cytosol)
   Genes: 1590_._343_._peg_._1400

7. ATP:pantothenate 4'-phosphotransferase, EC 2.7.1.33, 2.7.1.34
   ATP + Pantetheine <=> ADP + H+ + Phosphopantetheine  (cytosol)
   Genes: 1590_._343_._peg_._785

8. (R)-4'-Phosphopantothenate:L-cysteine ligase, EC 6.3.2.5, 6.3.2.51
   ATP + L-Cysteine + 4-phosphopantothenate => PPi + AMP + 2 H+ + (R)-4'-Phosphopantothenoyl-L-cysteine  (cytosol)
   Genes: 1590_._343_._peg_._1507

9. (R)-Pantoate:NADP+ 2-oxidoreductase, EC 1.1.1.169
   NADP + Pantoate <=> NADPH + H+ + 2-Dehydropantoate  (cytosol)
   Genes: (1590_._343_._peg_._1074 or 1590_._343_._peg_._1254 or 1590_._343_._peg_._2269) or (1590_._343_._peg_._1074 or 1590_._343_._peg_._1254 or 1590_._343_._peg_._2269)

10. 5,10-Methylenetetrahydrofolate:3-methyl-2-oxobutanoate hydroxymethyltransferase, EC 2.1.2.11
   H2O + 3-Methyl-2-oxobutanoate + 5-10-Methylenetetrahydrofolate <=> Tetrahydrofolate + 2-Dehydropantoate  (cytosol)
   Genes: 1590_._343_._peg_._1191

11. CoA:apo-[acyl-carrier-protein] pantetheinephosphotransferase, EC 2.7.8.-, 2.7.8.7
   CoA + apo-ACP => Adenosine 3-5-bisphosphate + ACP  (cytosol)